Sesquiterpenoid and triterpenoid biosynthesis in an organism or community that the file does not name
Subsystem of workspaceFinalTests12thSep (franciscozorrilla/Chalmers-iGEM2018), a genome-scale metabolic model of an organism or community that the file does not name. It holds 3 reactions and 2 genes.

1. squalene synthase (r_1012), EC 2.5.1.21
   2 farnesyl diphosphate + H+ + NADPH => 2 diphosphate + NADP(+) + squalene  (system)
   Genes: KQC43388.1
   Note: Reaction included by getModelFromHomology

2. squalene epoxidase (NAD) (r_1010), EC 1.14.14.17
   H+ + NADH + oxygen + squalene => (S)-2,3-epoxysqualene + H2O + NAD  (system)
   Genes: KQC43721.1
   Note: Reaction included by getModelFromHomology

3. squalene epoxidase (NADP) (r_1011), EC 1.14.14.17
   H+ + NADPH + oxygen + squalene => (S)-2,3-epoxysqualene + H2O + NADP(+)  (system)
   Genes: KQC43721.1
   Note: Reaction included by getModelFromHomology